Pathway: Biosynthesis of secondary metabolites - Vibrio europaeus (part 2 of 3)
KEGG pathway veu01110
Organism: Vibrio europaeus (Prokaryotes > Bacteria > other Gammaproteobacteria > Vibrio)
Genes are placed on KEGG's reference pathway by orthology. The organism may not use every step.

C5 isoprenoid biosynthesis, non-mevalonate pathway (module M00096, partly present):
(1) D-Glyceraldehyde 3-phosphate + Pyruvate <=> 1-Deoxy-D-xylulose 5-phosphate. Pyruvate + D-Glyceraldehyde 3-phosphate <=> 1-Deoxy-D-xylulose 5-phosphate + CO2 (R05636, EC 2.2.1.7). Catalysed by 1-deoxy-D-xylulose-5-phosphate synthase: dxs (IXK98_12660).
(2) 1-Deoxy-D-xylulose 5-phosphate <=> 2-C-Methyl-D-erythritol 4-phosphate. 2-C-Methyl-D-erythritol 4-phosphate + NADP+ <=> 1-Deoxy-D-xylulose 5-phosphate + NADPH + H+ (R05688, EC 1.1.1.267). Catalysed by 1-deoxy-D-xylulose-5-phosphate reductoisomerase: ispC (IXK98_20655).
(3) 2-C-Methyl-D-erythritol 4-phosphate <=> 4-(Cytidine 5'-diphospho)-2-C-methyl-D-erythritol. 2-C-Methyl-D-erythritol 4-phosphate + CTP <=> 4-(Cytidine 5'-diphospho)-2-C-methyl-D-erythritol + Diphosphate (R05633, EC 2.7.7.60). Catalysed by 2-C-methyl-D-erythritol 4-phosphate cytidylyltransferase: ispD (IXK98_10765).
(4) 4-(Cytidine 5'-diphospho)-2-C-methyl-D-erythritol <=> 2-Phospho-4-(cytidine 5'-diphospho)-2-C-methyl-D-erythritol. 4-(Cytidine 5'-diphospho)-2-C-methyl-D-erythritol + ATP <=> 2-Phospho-4-(cytidine 5'-diphospho)-2-C-methyl-D-erythritol + ADP (R05634, EC 2.7.1.148). Catalysed by 4-diphosphocytidyl-2-C-methyl-D-erythritol kinase: ispE (IXK98_19900).
(5) 2-Phospho-4-(cytidine 5'-diphospho)-2-C-methyl-D-erythritol <=> 2-C-Methyl-D-erythritol 2,4-cyclodiphosphate. 2-Phospho-4-(cytidine 5'-diphospho)-2-C-methyl-D-erythritol <=> 2-C-Methyl-D-erythritol 2,4-cyclodiphosphate + CMP (R05637, EC 4.6.1.12). Catalysed by 2-C-methyl-D-erythritol 2,4-cyclodiphosphate synthase: ispF (IXK98_10770).
(6) 2-C-Methyl-D-erythritol 2,4-cyclodiphosphate <=> 1-Hydroxy-2-methyl-2-butenyl 4-diphosphate. 2-C-Methyl-D-erythritol 2,4-cyclodiphosphate + 2 Reduced ferredoxin <=> 1-Hydroxy-2-methyl-2-butenyl 4-diphosphate + H2O + 2 Oxidized ferredoxin (R08689, EC 1.17.7.1). Catalysed by (E)-4-hydroxy-3-methylbut-2-enyl-diphosphate synthase: ispG (IXK98_12090). Alternatively: 1-Hydroxy-2-methyl-2-butenyl 4-diphosphate + H2O + Oxidized flavodoxin <=> 2-C-Methyl-D-erythritol 2,4-cyclodiphosphate + Reduced flavodoxin (R10859, EC 1.17.7.3). Catalysed by (E)-4-hydroxy-3-methylbut-2-enyl-diphosphate synthase: ispG.
(7) 1-Hydroxy-2-methyl-2-butenyl 4-diphosphate <=> Isopentenyl diphosphate. 1-Hydroxy-2-methyl-2-butenyl 4-diphosphate + 2 Reduced ferredoxin + 2 H+ <=> Isopentenyl diphosphate + 2 Oxidized ferredoxin + H2O (R05884, EC 1.17.7.4). Catalysed by 4-hydroxy-3-methylbut-2-en-1-yl diphosphate reductase: ispH (IXK98_11315).
(8) Isopentenyl diphosphate <=> Dimethylallyl diphosphate. Reaction R01123. No gene is listed for this step.

Lysine biosynthesis, DAP aminotransferase pathway, aspartate => lysine (module M00527, partly present):
(1) L-Aspartate <=> 4-Phospho-L-aspartate. Reaction R00480 (IXK98_03730, IXK98_21935, lysC, IXK98_24640, thrA, IXK98_23065), as in step 1 of module M00018.
(2) 4-Phospho-L-aspartate <=> L-Aspartate 4-semialdehyde. Reaction R02291 (IXK98_13040, asd), as in step 2 of module M00018.
(3) L-Aspartate 4-semialdehyde <=> (2S,4S)-4-Hydroxy-2,3,4,5-tetrahydrodipicolinate. L-Aspartate 4-semialdehyde + Pyruvate <=> (2S,4S)-4-Hydroxy-2,3,4,5-tetrahydrodipicolinate + H2O (R10147, EC 4.3.3.7). Catalysed by 4-hydroxy-tetrahydrodipicolinate synthase: dapA (IXK98_19795).
(4) (2S,4S)-4-Hydroxy-2,3,4,5-tetrahydrodipicolinate <=> 2,3,4,5-Tetrahydrodipicolinate. 2,3,4,5-Tetrahydrodipicolinate + NAD+ + H2O <=> (2S,4S)-4-Hydroxy-2,3,4,5-tetrahydrodipicolinate + NADH + H+ (R04198, EC 1.17.1.8). Catalysed by 4-hydroxy-tetrahydrodipicolinate reductase: dapB (IXK98_21045). Alternatively: 2,3,4,5-Tetrahydrodipicolinate + NADP+ + H2O <=> (2S,4S)-4-Hydroxy-2,3,4,5-tetrahydrodipicolinate + NADPH + H+ (R04199, EC 1.17.1.8). Catalysed by 4-hydroxy-tetrahydrodipicolinate reductase: dapB.
(5) 2,3,4,5-Tetrahydrodipicolinate <=> LL-2,6-Diaminoheptanedioate. Reaction R07613. No gene is listed for this step.
(6) LL-2,6-Diaminoheptanedioate <=> meso-2,6-Diaminoheptanedioate (R02735, EC 5.1.1.7). Catalysed by diaminopimelate epimerase: dapF (IXK98_23370).
(7) meso-2,6-Diaminoheptanedioate <=> L-Lysine. meso-2,6-Diaminoheptanedioate <=> L-Lysine + CO2 (R00451, EC 4.1.1.20). Catalysed by diaminopimelate decarboxylase: lysA (IXK98_23375).

Siroheme biosynthesis, glutamyl-tRNA => siroheme (module M00846, partly present):
(1) L-Glutamyl-tRNA(Glu) <=> (S)-4-Amino-5-oxopentanoate. Reaction R04109 (hemA), as in step 2 of module M00121.
(2) (S)-4-Amino-5-oxopentanoate <=> 5-Aminolevulinate. Reaction R02272 (hemL), as in step 3 of module M00121.
(3) 5-Aminolevulinate <=> Porphobilinogen. Reaction R00036 (hemB), as in step 4 of module M00121.
(4) Porphobilinogen <=> Hydroxymethylbilane. Reaction R00084 (hemC), as in step 5 of module M00121.
(5) Hydroxymethylbilane <=> Uroporphyrinogen III. Reaction R03165 (IXK98_23400), as in step 6 of module M00121.
(6) Uroporphyrinogen III <=> Precorrin 2. 2 S-Adenosyl-L-methionine + Uroporphyrinogen III <=> 2 S-Adenosyl-L-homocysteine + Precorrin 2 (R03194, EC 2.1.1.107). Catalysed by uroporphyrin-III C-methyltransferase: cobA (IXK98_07010), cobA (IXK98_10010), cobA (IXK98_16805); uroporphyrin-III C-methyltransferase: IXK98_23405.
(7) Precorrin 2 <=> Sirohydrochlorin. Precorrin 2 + NAD+ <=> Sirohydrochlorin + NADH + H+ (R03947, EC 1.3.1.76). Catalysed by precorrin-2 dehydrogenase: IXK98_15775.
(8) Sirohydrochlorin <=> Siroheme. Reaction R02864. No gene is listed for this step.

Pantothenate biosynthesis, valine/L-aspartate => pantothenate (module M00119, partly present):
(1) L-Valine <=> 3-Methyl-2-oxobutanoic acid. Reaction R01214 (ilvE), as in step 5 of module M00019.
(2) 3-Methyl-2-oxobutanoic acid <=> 2-Dehydropantoate. 5,10-Methylenetetrahydrofolate + 3-Methyl-2-oxobutanoic acid + H2O <=> Tetrahydrofolate + 2-Dehydropantoate (R01226, EC 2.1.2.11). Catalysed by 3-methyl-2-oxobutanoate hydroxymethyltransferase: panB (IXK98_10955).
(3) 2-Dehydropantoate <=> (R)-Pantoate. (R)-Pantoate + NADP+ <=> 2-Dehydropantoate + NADPH + H+ (R02472, EC 1.1.1.169). Catalysed by 2-dehydropantoate 2-reductase: panE (IXK98_20915).
(4) New starting compound: L-Aspartate <=> beta-Alanine. L-Aspartate <=> beta-Alanine + CO2 (R00489, EC 4.1.1.11). Catalysed by aspartate 1-decarboxylase: panP (IXK98_18275).
(5) (R)-Pantoate + beta-Alanine <=> Pantothenate. ATP + (R)-Pantoate + beta-Alanine <=> AMP + Diphosphate + Pantothenate (R02473, EC 6.3.2.1). Catalysed by pantoate--beta-alanine ligase: panC (IXK98_10950).

Ornithine-ammonia cycle (module M00978, partly present):
(1) Ammonia <=> L-Glutamine. ATP + L-Glutamate + Ammonia <=> ADP + Orthophosphate + L-Glutamine (R00253, EC 6.3.1.2). Catalysed by glutamine synthetase: glnA (IXK98_09000).
(2) L-Glutamine <=> Carbamoyl phosphate. 2 ATP + L-Glutamine + HCO3- + H2O <=> 2 ADP + Orthophosphate + L-Glutamate + Carbamoyl phosphate (R00575, EC 6.3.5.5). Catalysed by carbamoyl-phosphate synthase large subunit: carB (IXK98_21035); carbamoyl-phosphate synthase small subunit: carA (IXK98_21040).
(3) Carbamoyl phosphate <=> L-Citrulline. Carbamoyl phosphate + L-Ornithine <=> Orthophosphate + L-Citrulline (R01398, EC 2.1.3.3). Catalysed by ornithine carbamoyltransferase: IXK98_09690, argF (IXK98_22025).
(4) L-Citrulline <=> N-(L-Arginino)succinate. ATP + L-Citrulline + L-Aspartate <=> AMP + Diphosphate + N-(L-Arginino)succinate (R01954, EC 6.3.4.5). Catalysed by argininosuccinate synthase: IXK98_22940.
(5) N-(L-Arginino)succinate <=> L-Arginine. N-(L-Arginino)succinate <=> Fumarate + L-Arginine (R01086, EC 4.3.2.1). Catalysed by argininosuccinate lyase / amino-acid N-acetyltransferase: argH (IXK98_22935).
(6) L-Arginine <=> CO2 + Ammonia. Reaction R13308. No gene is listed for this step.

Trehalose biosynthesis, D-glucose-1P => trehalose (module M00565, partly present):
(1) D-Glucose 1-phosphate <=> ADP-glucose. ATP + D-Glucose 1-phosphate <=> Diphosphate + ADP-glucose (R00948, EC 2.7.7.27). Catalysed by glucose-1-phosphate adenylyltransferase: glgC (IXK98_00235), glgC (IXK98_13600).
(2) ADP-glucose <=> Amylose. ADP-glucose + Amylose <=> ADP + Amylose (R02421, EC 2.4.1.21). Catalysed by starch synthase: glgA (IXK98_13605).
(3) Amylose <=> Starch (R02110, EC 2.4.1.18). Catalysed by 1,4-alpha-glucan branching enzyme: glgB (IXK98_04785).
(4) Starch <=> Maltodextrin. Starch + n H2O <=> (n+1) Maltodextrin (R11261, EC 3.2.1.68). Catalysed by isoamylase: glgX (IXK98_05350).
(5) Maltodextrin <=> 1-alpha-D-[(1->4)-alpha-D-Glucosyl](n-1)-alpha-D-glucopyranoside. Reaction R01824. No gene is listed for this step.
(6) 1-alpha-D-[(1->4)-alpha-D-Glucosyl](n-1)-alpha-D-glucopyranoside <=> alpha,alpha-Trehalose. Reaction R11256. No gene is listed for this step.

C10-C20 isoprenoid biosynthesis, bacteria (module M00364, partly present):
(1) Dimethylallyl diphosphate + Isopentenyl diphosphate <=> Geranyl diphosphate. Dimethylallyl diphosphate + Isopentenyl diphosphate <=> Diphosphate + Geranyl diphosphate (R01658, EC 2.5.1.1). Catalysed by farnesyl diphosphate synthase: ispA (IXK98_12665).
(2) Geranyl diphosphate + Isopentenyl diphosphate <=> trans,trans-Farnesyl diphosphate. Geranyl diphosphate + Isopentenyl diphosphate <=> Diphosphate + trans,trans-Farnesyl diphosphate (R02003, EC 2.5.1.10). Catalysed by farnesyl diphosphate synthase: ispA.
(3) trans,trans-Farnesyl diphosphate + Isopentenyl diphosphate <=> Geranylgeranyl diphosphate. Reaction R02061. No gene is listed for this step.

Further reactions:
3-Oxo-OPC8-CoA <=> OPC6-CoA. OPC6-CoA + Acetyl-CoA <=> CoA + 3-Oxo-OPC8-CoA (R07891, EC 2.3.1.16). Catalysed by acetyl-CoA acyltransferase: fadA (IXK98_08575), fadI (IXK98_13280).
3-Oxo-OPC6-CoA <=> OPC4-CoA. OPC4-CoA + Acetyl-CoA <=> CoA + 3-Oxo-OPC6-CoA (R07895, EC 2.3.1.16). Catalysed by acetyl-CoA acyltransferase: fadA, fadI.
3-Oxo-OPC4-CoA <=> (+)-7-Isojasmonic acid CoA. (+)-7-Isojasmonic acid CoA + Acetyl-CoA <=> CoA + 3-Oxo-OPC4-CoA (R07899, EC 2.3.1.16). Catalysed by acetyl-CoA acyltransferase: fadA, fadI.
Acetyl-CoA <=> Acetoacetyl-CoA. 2 Acetyl-CoA <=> CoA + Acetoacetyl-CoA (R00238, EC 2.3.1.16, 2.3.1.9). Catalysed by acetyl-CoA C-acetyltransferase: IXK98_02400, IXK98_06915, IXK98_07680; acetyl-CoA acyltransferase: fadA, fadI.
(S)-3-Hydroxy-3-methylglutaryl-CoA <=> (R)-Mevalonate. (R)-Mevalonate + CoA + 2 NADP+ <=> (S)-3-Hydroxy-3-methylglutaryl-CoA + 2 NADPH + 2 H+ (R02082, EC 1.1.1.34). Catalysed by hydroxymethylglutaryl-CoA reductase (NADPH): IXK98_07875.
trans-Anhydromevalonate 5-phosphate <=> Isopentenyl phosphate. trans-Anhydromevalonate 5-phosphate <=> Isopentenyl phosphate + CO2 (R12895, EC 4.1.1.126). Catalysed by flavin prenyltransferase: IXK98_22280.
2-Phosphoglycolate <=> Glycolate. 2-Phosphoglycolate + H2O <=> Glycolate + Orthophosphate (R01334, EC 3.1.3.18). Catalysed by phosphoglycolate phosphatase: IXK98_03870, IXK98_22855.
Glyoxylate + L-Glutamate <=> 2-Oxoglutarate + Glycine. Glycine + 2-Oxoglutarate <=> Glyoxylate + L-Glutamate (R00372, EC 2.6.1.44). Catalysed by alanine-glyoxylate transaminase / serine-glyoxylate transaminase / serine-pyruvate transaminase: IXK98_22245.
Glycine <=> L-Serine. 5,10-Methylenetetrahydrofolate + Glycine + H2O <=> Tetrahydrofolate + L-Serine (R00945, EC 2.1.2.1). Catalysed by glycine hydroxymethyltransferase: IXK98_01890, IXK98_20425, IXK98_24755.
L-Serine + Glyoxylate <=> Hydroxypyruvate + Glycine (R00588, EC 2.6.1.45). Catalysed by alanine-glyoxylate transaminase / serine-glyoxylate transaminase / serine-pyruvate transaminase: IXK98_22245.
Hydroxypyruvate <=> D-Glycerate. D-Glycerate + NAD+ <=> Hydroxypyruvate + NADH + H+ (R01388, EC 1.1.1.29). Catalysed by glycerate dehydrogenase: IXK98_22005.
Glycine <=> Ammonia. Glycine + Tetrahydrofolate + NAD+ <=> 5,10-Methylenetetrahydrofolate + Ammonia + CO2 + NADH + H+ (R01221, EC 1.4.1.27). Catalysed by glycine cleavage system P protein (glycine dehydrogenase): gcvP (IXK98_01900); dihydrolipoyl dehydrogenase: lpdA (IXK98_10915); glycine cleavage system T protein (aminomethyltransferase): gcvT (IXK98_01880); glycine cleavage system H protein: gcvH (IXK98_01895).
D-Fructose 6-phosphate <=> D-Mannose 6-phosphate. D-Mannose 6-phosphate <=> D-Fructose 6-phosphate (R00772, EC 5.3.1.8). Catalysed by mannose-6-phosphate isomerase: manA (IXK98_03260), manA (IXK98_12285), manA (IXK98_13950).
D-Mannose 6-phosphate <=> D-Mannose 1-phosphate (R01818, EC 5.4.2.8). Catalysed by phosphomannomutase: IXK98_05495.
Anthraniloyl-CoA <=> 2-Methylquinolin-4-ol. Anthraniloyl-CoA + 2 Malonyl-CoA <=> 2-Methylquinolin-4-ol + 3 CO2 + 3 CoA (R12049, EC 2.3.1.-). Catalysed by acyl carrier protein: IXK98_02840, IXK98_02845, acpP (IXK98_18995).
Indoleglycerol phosphate <=> Indole. Indoleglycerol phosphate <=> Indole + D-Glyceraldehyde 3-phosphate (R02340, EC 4.2.1.20). Catalysed by tryptophan synthase alpha chain: trpA; tryptophan synthase beta chain: trpB.
L-Methionine <=> S-Adenosyl-L-methionine. Orthophosphate + Diphosphate + S-Adenosyl-L-methionine <=> ATP + L-Methionine + H2O (R00177, EC 2.5.1.6). Catalysed by S-adenosylmethionine synthetase: metK (IXK98_10460).
L-4-Hydroxyphenylglycine + L-Arginine + L-Serine <=> Nocardicin G. 5 ATP + 3 L-4-Hydroxyphenylglycine + L-Arginine + L-Serine + H2O <=> 5 AMP + 5 Diphosphate + Nocardicin G + L-4-Hydroxyphenylglycyl-L-arginine (R10880). Catalysed by MbtH protein: IXK98_00805.
N6-Hydroxy-L-lysine <=> N6-Acetyl-N6-hydroxy-L-lysine. Acetyl-CoA + N6-Hydroxy-L-lysine <=> CoA + N6-Acetyl-N6-hydroxy-L-lysine (R03168, EC 2.3.1.102). Catalysed by acetyl CoA:N6-hydroxylysine acetyl transferase: IXK98_00785.
Prephenate <=> L-Arogenate. Oxaloacetate + L-Arogenate <=> L-Aspartate + Prephenate (R01731, EC 2.6.1.57). Catalysed by aromatic-amino-acid transaminase: IXK98_17655.
L-Ornithine <=> D-Ornithine (R00672, EC 5.1.1.12). Catalysed by ornithine racemase: IXK98_25180.
L-Arogenate <=> L-Phenylalanine. L-Arogenate <=> L-Phenylalanine + H2O + CO2 (R00691, EC 4.2.1.51, 4.2.1.91). Catalysed by cyclohexadienyl dehydratase: IXK98_08590; chorismate mutase / prephenate dehydratase: pheA.
L-Glutamate + L-Cysteine => gamma-L-Glutamyl-L-cysteine. ATP + L-Glutamate + L-Cysteine <=> ADP + Orthophosphate + gamma-L-Glutamyl-L-cysteine (R00894, EC 6.3.2.2). Catalysed by glutamate---cysteine ligase: IXK98_21855.
trans,trans-Farnesyl diphosphate <=> di-trans,poly-cis-Undecaprenyl diphosphate. trans,trans-Farnesyl diphosphate + 8 Isopentenyl diphosphate <=> di-trans,poly-cis-Undecaprenyl diphosphate + 8 Diphosphate (R06447, EC 2.5.1.31). Catalysed by undecaprenyl diphosphate synthase: IXK98_20665.
trans,trans-Farnesyl diphosphate <=> all-trans-Octaprenyl diphosphate. trans,trans-Farnesyl diphosphate + 5 Isopentenyl diphosphate <=> all-trans-Octaprenyl diphosphate + 5 Diphosphate (R09248, EC 2.5.1.90). Catalysed by octaprenyl-diphosphate synthase: ispB (IXK98_10570).
Acyl-carrier protein + Malonyl-CoA <=> Malonyl-[acyl-carrier protein]. Malonyl-CoA + Acyl-carrier protein <=> CoA + Malonyl-[acyl-carrier protein] (R01626, EC 2.3.1.39). Catalysed by [acyl-carrier-protein] S-malonyltransferase: fabD (IXK98_19005).
Acetyl-CoA <=> Malonyl-CoA. ATP + Acetyl-CoA + HCO3- <=> ADP + Orthophosphate + Malonyl-CoA (R00742, EC 6.4.1.2). Catalysed by acetyl-CoA carboxylase, biotin carboxylase subunit: accC (IXK98_09605); acetyl-CoA carboxylase carboxyl transferase subunit alpha: accA (IXK98_20605); acetyl-CoA carboxylase carboxyl transferase subunit beta: IXK98_13055, IXK98_17255; acetyl-CoA carboxylase biotin carboxyl carrier protein: IXK98_09610.
Acetate <=> Acetyl-CoA. ATP + Acetate + CoA <=> AMP + Diphosphate + Acetyl-CoA (R00235, EC 6.2.1.1). Catalysed by acetyl-CoA synthetase: acs (IXK98_09620).
Propanoyl-CoA + Acetyl-CoA <=> 2-Methylacetoacetyl-CoA. Propanoyl-CoA + Acetyl-CoA <=> CoA + 2-Methylacetoacetyl-CoA (R00927, EC 2.3.1.16). Catalysed by acetyl-CoA acyltransferase: fadA, fadI.
cis-beta-D-Glucosyl-2-hydroxycinnamate <=> cis-2-Hydroxycinnamate. cis-beta-D-Glucosyl-2-hydroxycinnamate + H2O <=> cis-2-Hydroxycinnamate + D-Glucose (R04998, EC 3.2.1.21). Catalysed by beta-glucosidase: IXK98_02695; beta-glucosidase: IXK98_19500.
Acetaldehyde <=> Acetate. Acetaldehyde + NADP+ + H2O <=> Acetate + NADPH + H+ (R00711, EC 1.2.1.-). Catalysed by aldehyde dehydrogenase: IXK98_00685.
Malonyl-CoA <=> Dodecanoyl-[acyl-carrier protein]. Malonyl-CoA + Acetyl-CoA <=> Dodecanoyl-[acyl-carrier protein] (R11671). Catalysed by 3-oxoacyl-[acyl-carrier protein] reductase: IXK98_02405, fabG (IXK98_02905), IXK98_06945, fabG (IXK98_19000); [acyl-carrier-protein] S-malonyltransferase: fabD.
L-Aspartate <=> Oxaloacetate. L-Aspartate + 2-Oxoglutarate <=> Oxaloacetate + L-Glutamate (R00355, EC 2.6.1.1). Catalysed by aspartate aminotransferase: IXK98_07800.
Oxaloacetate <=> Phosphoenolpyruvate. ATP + Oxaloacetate <=> ADP + Phosphoenolpyruvate + CO2 (R00341, EC 4.1.1.49). Catalysed by phosphoenolpyruvate carboxykinase (ATP): pckA (IXK98_09040).
Phosphoenolpyruvate + Glycerone <=> Pyruvate + Glycerone phosphate (R01012, EC 2.7.1.121). Catalysed by phosphoenolpyruvate---glycerone phosphotransferase subunit DhaK: IXK98_05185.
Pyruvate <=> Phosphoenolpyruvate. ATP + Pyruvate + H2O <=> AMP + Phosphoenolpyruvate + Orthophosphate (R00199, EC 2.7.9.2). Catalysed by pyruvate, water dikinase: ppsA (IXK98_01690).
Pyruvate <=> Phosphoenolpyruvate. ATP + Pyruvate <=> ADP + Phosphoenolpyruvate (R00200, EC 2.7.1.40). Catalysed by pyruvate kinase: pykF (IXK98_10525), pyk (IXK98_18935).
Pyruvate <=> Acetyl-CoA. Pyruvate + CoA + NAD+ <=> Acetyl-CoA + CO2 + NADH + H+ (R00209, EC 1.2.1.104). Catalysed by pyruvate dehydrogenase E1 component: aceE (IXK98_10905); dihydrolipoyl dehydrogenase: lpdA; pyruvate dehydrogenase E2 component (dihydrolipoyllysine-residue acetyltransferase): aceF (IXK98_10910).
4-Coumarate <=> 4-Hydroxystyrene. 4-Coumarate <=> 4-Hydroxystyrene + CO2 (R02952, EC 4.1.1.102). Catalysed by flavin prenyltransferase: IXK98_22280.
Sinapyl alcohol <=> Syringyl lignin (R03919, EC 1.11.1.21). Catalysed by catalase-peroxidase: katG (IXK98_01015).
4-Hydroxyphenylglyoxylate <=> L-4-Hydroxyphenylglycine. 4-Hydroxyphenylglyoxylate + L-Tyrosine <=> L-4-Hydroxyphenylglycine + 3-(4-Hydroxyphenyl)pyruvate (R06626, EC 2.6.1.103). Catalysed by (S)-3,5-dihydroxyphenylglycine transaminase: IXK98_24045.
L-Tyrosine <=> 3-(4-Hydroxyphenyl)pyruvate. L-Tyrosine + 2-Oxoglutarate <=> 3-(4-Hydroxyphenyl)pyruvate + L-Glutamate (R00734, EC 2.6.1.1, 2.6.1.57, 2.6.1.9). Catalysed by aspartate aminotransferase: IXK98_07800; histidinol-phosphate aminotransferase: hisC, IXK98_14200, IXK98_24745; aromatic-amino-acid transaminase: IXK98_17655.
Coniferyl alcohol <=> Guaiacyl lignin (R02596, EC 1.11.1.21). Catalysed by catalase-peroxidase: katG.
4-Coumaryl alcohol <=> p-Hydroxyphenyl lignin (R04007, EC 1.11.1.21). Catalysed by catalase-peroxidase: katG.
Dimethylallyl diphosphate <=> tRNA containing 6-isopentenyladenosine. Dimethylallyl diphosphate + tRNA adenine <=> Diphosphate + tRNA containing 6-isopentenyladenosine (R01122, EC 2.5.1.75). Catalysed by tRNA dimethylallyltransferase: miaA (IXK98_22545).
Dimethylallyl diphosphate <=> 1-Hydroxy-2-methyl-2-butenyl 4-diphosphate. Dimethylallyl diphosphate + 2 Oxidized ferredoxin + H2O <=> 1-Hydroxy-2-methyl-2-butenyl 4-diphosphate + 2 Reduced ferredoxin + 2 H+ (R08210, EC 1.17.7.4). Catalysed by 4-hydroxy-3-methylbut-2-en-1-yl diphosphate reductase: ispH.
Menaquinone <=> Menaquinol. Menaquinone + H+ + NADH <=> Menaquinol + NAD+ (R02964, EC 1.6.5.2). Catalysed by NAD(P)H dehydrogenase (quinone): wrbA (IXK98_19835).
2,3-Dihydroxybenzoate <=> Enterochelin. 6 ATP + 3 2,3-Dihydroxybenzoate + 3 L-Serine <=> Enterochelin + 6 AMP + 6 Diphosphate (R07644, EC 6.3.2.14). Catalysed by enterobactin synthetase component D / holo-[acyl-carrier protein] synthase: IXK98_00830, IXK98_24020.
Phylloquinol <=> Phylloquinone. Phylloquinone + NADH + H+ <=> Phylloquinol + NAD+ (R03816, EC 1.6.5.2). Catalysed by NAD(P)H dehydrogenase (quinone): wrbA.
L-Valine <=> 3-Methyl-2-oxobutanoic acid. L-Valine + Pyruvate <=> 3-Methyl-2-oxobutanoic acid + L-Alanine (R01215, EC 2.6.1.66). Catalysed by valine--pyruvate aminotransferase: IXK98_08745; alanine-synthesizing transaminase: IXK98_18820.
L-Histidine <=> Histamine. L-Histidine <=> Histamine + CO2 (R01167, EC 4.1.1.22). Catalysed by histidine decarboxylase: IXK98_17340.
2-Oxoglutarate <=> Succinyl-CoA. 2-Oxoglutarate + CoA + NAD+ <=> Succinyl-CoA + CO2 + NADH + H+ (R08549, EC 1.2.1.105). Catalysed by 2-oxoglutarate dehydrogenase E1 component: sucA (IXK98_12605); dihydrolipoyl dehydrogenase: lpdA; 2-oxoglutarate dehydrogenase E2 component (dihydrolipoamide succinyltransferase): odhB (IXK98_12610).
L-Glutamate <=> 2-Oxoglutarate. 2 L-Glutamate + NADP+ <=> L-Glutamine + 2-Oxoglutarate + NADPH + H+ (R00114, EC 1.4.1.13). Catalysed by glutamate synthase (NADPH) large chain: gltB (IXK98_21275), gltB (IXK98_21285); glutamate synthase (NADPH) small chain: IXK98_21280, IXK98_21290.
L-Glutamate <=> L-Glutamyl 5-phosphate. ATP + L-Glutamate <=> ADP + L-Glutamyl 5-phosphate (R00239, EC 2.7.2.11). Catalysed by glutamate 5-kinase: proB (IXK98_20750).
L-Glutamate <=> N-Acetyl-L-glutamate. Acetyl-CoA + L-Glutamate <=> CoA + N-Acetyl-L-glutamate (R00259, EC 2.3.1.1). Catalysed by argininosuccinate lyase / amino-acid N-acetyltransferase: argH; amino-acid N-acetyltransferase: argA (IXK98_12055).
N-Acetyl-L-glutamate <=> N-Acetyl-L-glutamate 5-phosphate. ATP + N-Acetyl-L-glutamate <=> ADP + N-Acetyl-L-glutamate 5-phosphate (R02649, EC 2.7.2.8). Catalysed by acetylglutamate kinase: argB (IXK98_22945).
L-Glutamate + L-Aspartate 4-semialdehyde <=> 2-Oxoglutarate + L-2,4-Diaminobutanoate (R06977, EC 2.6.1.76). Catalysed by diaminobutyrate-2-oxoglutarate transaminase: ectB (IXK98_03740), IXK98_17045.
Uroporphyrinogen I <=> Coproporphyrinogen I. Uroporphyrinogen I <=> Coproporphyrinogen I + 4 CO2 (R04972, EC 4.1.1.37). Catalysed by uroporphyrinogen decarboxylase: hemE.
Heme <=> Heme O. Heme + H2O + trans,trans-Farnesyl diphosphate <=> Heme O + Diphosphate (R07411, EC 2.5.1.141). Catalysed by heme o synthase: IXK98_05540, cyoE (IXK98_17215).
Heme O <=> Heme A. Heme O + H2O + 2 Acceptor <=> Heme A + 2 Reduced acceptor (R07412, EC 1.17.99.9). Catalysed by heme a synthase: IXK98_05535.
Heme <=> Biliverdin-IX-delta. Heme + 3 Reduced acceptor + 3 Oxygen <=> Biliverdin-IX-delta + CO + Fe2+ + 3 Acceptor + 3 H2O (R11816, EC 1.14.99.58). Catalysed by heme oxygenase (biliverdin-IX-beta and delta-forming): hutZ (IXK98_01635).
3-Phospho-D-glycerate <=> 3-Phospho-D-glyceroyl phosphate. ATP + 3-Phospho-D-glycerate <=> ADP + 3-Phospho-D-glyceroyl phosphate (R01512, EC 2.7.2.3). Catalysed by phosphoglycerate kinase: IXK98_10480.
3-Phospho-D-glycerate <=> 3-Phosphonooxypyruvate. 3-Phospho-D-glycerate + NAD+ <=> 3-Phosphonooxypyruvate + NADH + H+ (R01513, EC 1.1.1.95). Catalysed by D-3-phosphoglycerate dehydrogenase / 2-oxoglutarate reductase: IXK98_07535, serA (IXK98_21665).
L-Serine <=> Pyruvate. L-Serine <=> Pyruvate + Ammonia (R00220, EC 4.3.1.17, 4.3.1.19). Catalysed by L-serine dehydratase: IXK98_06625, IXK98_17585, IXK98_25310; threonine dehydratase: ilvA (IXK98_08790).
L-Serine <=> O-Phospho-L-serine. O-Phospho-L-serine + H2O <=> L-Serine + Orthophosphate (R00582, EC 3.1.3.3). Catalysed by phosphoserine phosphatase: serB (IXK98_20940).
O-Phospho-L-serine <=> 3-Phosphonooxypyruvate. O-Phospho-L-serine + 2-Oxoglutarate <=> 3-Phosphonooxypyruvate + L-Glutamate (R04173, EC 2.6.1.52). Catalysed by phosphoserine aminotransferase: serC (IXK98_18230).
L-Cystathionine <=> L-Homocysteine. L-Cystathionine + H2O <=> L-Homocysteine + Ammonia + Pyruvate (R01286, EC 4.4.1.13). Catalysed by cysteine-S-conjugate beta-lyase: IXK98_14325; cysteine-S-conjugate beta-lyase: IXK98_03790.
L-Homocysteine <=> L-Methionine. 5-Methyltetrahydrofolate + L-Homocysteine <=> Tetrahydrofolate + L-Methionine (R00946, EC 2.1.1.13). Catalysed by 5-methyltetrahydrofolate--homocysteine methyltransferase: metH (IXK98_10150).
2-(2'-Methylthio)ethylmalic acid <=> 3-(2'-Methylthio)ethylmalic acid (R08620, EC 4.2.1.170). Catalysed by 3-isopropylmalate/(R)-2-methylmalate dehydratase large subunit: leuC.
2-Oxo-5-methylthiopentanoic acid <=> Homomethionine. 2-Oxo-5-methylthiopentanoic acid + L-Amino acid <=> Homomethionine + 2-Oxo acid (R08622, EC 2.6.1.-). Catalysed by branched-chain amino acid aminotransferase: ilvE.
L-Homocysteine <=> L-Methionine. 5-Methyltetrahydropteroyltri-L-glutamate + L-Homocysteine <=> Tetrahydropteroyltri-L-glutamate + L-Methionine (R04405, EC 2.1.1.14). Catalysed by 5-methyltetrahydropteroyltriglutamate--homocysteine methyltransferase: IXK98_06260, metE (IXK98_18145).
D-Glycerate <=> 2-Phospho-D-glycerate. D-Glycerate + ATP <=> 2-Phospho-D-glycerate + ADP (R08572, EC 2.7.1.165). Catalysed by glycerate 2-kinase: IXK98_04250.
2-Phospho-D-glycerate <=> Phosphoenolpyruvate. 2-Phospho-D-glycerate <=> Phosphoenolpyruvate + H2O (R00658, EC 4.2.1.11). Catalysed by enolase 1/2/3: eno (IXK98_21500).
2-Phospho-D-glycerate <=> 3-Phospho-D-glycerate (R01518, EC 5.4.2.12). Catalysed by 2,3-bisphosphoglycerate-independent phosphoglycerate mutase: gpmM (IXK98_22655).
Ammonia <=> L-Glutamine. L-Glutamine + H2O <=> L-Glutamate + Ammonia (R00256, EC 3.5.1.2, 6.3.5.5). Catalysed by glutaminase: glsB (IXK98_10335); carbamoyl-phosphate synthase large subunit: carB; carbamoyl-phosphate synthase small subunit: carA.
L-Proline <=> (S)-1-Pyrroline-5-carboxylate. L-Proline + NAD+ <=> (S)-1-Pyrroline-5-carboxylate + NADH + H+ (R01248, EC 1.5.1.2). Catalysed by pyrroline-5-carboxylate reductase: IXK98_10365.
L-Proline <=> (S)-1-Pyrroline-5-carboxylate. L-Proline + NADP+ <=> (S)-1-Pyrroline-5-carboxylate + NADPH + H+ (R01251, EC 1.5.1.2). Catalysed by pyrroline-5-carboxylate reductase: IXK98_10365.
L-Proline <=> (S)-1-Pyrroline-5-carboxylate. L-Proline + Quinone <=> (S)-1-Pyrroline-5-carboxylate + Hydroquinone (R01253, EC 1.5.5.2). Catalysed by RHH-type transcriptional regulator, proline utilization regulon repressor / proline dehydrogenase / delta 1-pyrroline-5-carboxylate dehydrogenase: putA (IXK98_05830).
ATP + Glycerol <=> ADP + sn-Glycerol 3-phosphate (R00847, EC 2.7.1.30). Catalysed by glycerol kinase: glpK (IXK98_11800).
Links Triacylglycerol and 1,2-Diacyl-sn-glycerol. Triacylglycerol + H2O <=> 1,2-Diacyl-sn-glycerol + Fatty acid (R02250, EC 3.1.1.3). Catalysed by triacylglycerol lipase: IXK98_14320.
